One subsystem of Generated by homology with MetaCyc database (JunGeng/Microbiota-D3), a genome-scale metabolic model of Alistipes putredinis DSM 17216: 7 reactions and 8 genes.

1. cob(I)alamin-dependent methionine synthase, EC 2.1.1.13
   5-METHYL-THF-GLU-N + L-homocysteine -> L-methionine + H4PteGlun  (system)
   Genes: metH [WP_004328825.1]
   Rhea 11173; KEGG R00946

2. serine hydroxymethyltransferase;5,10-methylenetetrahydrofolate:glycine hydroxymethyltransferase, EC 2.1.2.1
   L-serine + H4PteGlun <-> glycine + (-)CH2H4folate + H2O  (system)
   Genes: glyA [WP_004328002.1]
   Rhea 15484; KEGG R00945

3. gcv system;glycine decarboxylase;glycine cleavage complex
   glycine + NAD+ + H4PteGlun <-> ammonium + CO2 + (-)CH2H4folate + NADH  (system)
   Genes: gcvP [WP_004329440.1] or gcvT [WP_004330094.1]
   Rhea 27761; KEGG R01221

4. 5,10-methylenetetrahydrofolate reductase;methylene tetrahydrofolate reductase, EC 1.5.1.20
   (-)CH2H4folate + NADH + H+ -> 5-METHYL-THF-GLU-N + NAD+  (system)
   Genes: metF [WP_004328824.1]
   KEGG R07168

5. NADP-dependent methylene tetrahydrofolate dehydrogenase;NADP+-dependent methylenetetrahydrofolate dehydrogenase;NADP-dependent methylenetetrahydrofolate dehydrogenase;5,10-methylenetetrahydrofolate:NADP+ oxidoreductase, EC 1.5.1.5
   (-)CH2H4folate + NADP+ <-> 5-10-METHENYL-THF-GLU-N + NADPH  (system)
   Genes: ALIPUT_RS10225 [WP_004329856.1]
   Rhea 22815; KEGG R01220

6. methenyl tetrahydrofolate cyclohydrolase;methenyltetrahydrofolate cyclohydrolase;5,10-methenyltetrahydrofolate 5-hydrolase (decyclizing);5,10-methenyl-tetrahydropteroyl-[gamma-Glu] 5-hydrolase (decyclizing), EC 3.5.4.9
   5-10-METHENYL-THF-GLU-N + H2O <-> FORMYL-THF-GLU-N + H+  (system)
   Genes: ftcD [WP_004327948.1] or ALIPUT_RS10225 [WP_004329856.1]
   Rhea 23703; KEGG R01655

7. formate--tetrahydrofolate ligase;formate:tetrahydrofolate ligase;formyltetrahydrofolate synthetase;formate:tetrahydropteroylpolyglutamate ligase;formate-tetrahydrofolate ligase, EC 6.3.4.3
   ATP + formate + H4PteGlun <-> ADP + FORMYL-THF-GLU-N + phosphate  (system)
   Genes: ALIPUT_RS09660 [WP_004329716.1]
   Rhea 20224; KEGG R00943

Genes: metH, glyA, gcvP, gcvT, ALIPUT_RS09660, metF, ALIPUT_RS10225, ftcD

Subsystem: folate transformations I